ecYeastGEM_Std (SysBioChalmers/workshops): Biosynthesis of secondary metabolites (part 2 of 8)
Organism: Saccharomyces cerevisiae S288C
1125 reactions and 293 genes.

196. fructose-bisphosphate aldolase (No1) (r_0450No1)
   D-fructose 1,6-bisphosphate + 8.547e-06 prot_P14540 => dihydroxyacetone phosphate + glyceraldehyde 3-phosphate  (cytoplasm)
   Genes: FBA1 [YKL060C]

197. glycerol-3-phosphate dehydrogenase (NAD) (arm) (arm_r_0491)
   dihydroxyacetone phosphate + H+ + NADH => pmet_r_0491  (cytoplasm)
   Genes: GPD1 [YDL022W] or GPD2 [YOL059W]

198. glycerol-3-phosphate dehydrogenase (NAD) (No1) (r_0491No1)
   pmet_r_0491 + 2.4582e-06 prot_Q00055 => glycerol 3-phosphate + NAD  (cytoplasm)
   Genes: GPD1 [YDL022W]

199. glycerol-3-phosphate dehydrogenase (NAD) (No2) (r_0491No2)
   pmet_r_0491 + 2.4582e-06 prot_P41911 => glycerol 3-phosphate + NAD  (cytoplasm)
   Genes: GPD2 [YOL059W]

200. triose-phosphate isomerase (No1) (r_1054No1)
   dihydroxyacetone phosphate + 3.2067e-08 prot_P00942 => glyceraldehyde 3-phosphate  (cytoplasm)
   Genes: TPI1 [YDR050C]

201. transketolase 1 (reversible) (arm) (arm_r_1049_REV)
   glyceraldehyde 3-phosphate + sedoheptulose 7-phosphate => pmet_r_1049_REV  (cytoplasm)
   Genes: TKL2 [YBR117C] or TKL1 [YPR074C]

202. transketolase 1 (reversible) (No1) (r_1049_REVNo1)
   4.0258e-06 prot_P33315 + pmet_r_1049_REV => D-xylulose 5-phosphate + ribose-5-phosphate  (cytoplasm)
   Genes: TKL2 [YBR117C]

203. transketolase 1 (arm) (arm_r_1049)
   D-xylulose 5-phosphate + ribose-5-phosphate => pmet_r_1049  (cytoplasm)
   Genes: TKL2 [YBR117C] or TKL1 [YPR074C]

204. transketolase 1 (No1) (r_1049No1)
   pmet_r_1049 + 4.0258e-06 prot_P33315 => glyceraldehyde 3-phosphate + sedoheptulose 7-phosphate  (cytoplasm)
   Genes: TKL2 [YBR117C]

205. transketolase 2 (reversible) (arm) (arm_r_1050_REV)
   D-fructose 6-phosphate + glyceraldehyde 3-phosphate => pmet_r_1050_REV  (cytoplasm)
   Genes: TKL2 [YBR117C] or TKL1 [YPR074C]

206. transketolase 2 (reversible) (No1) (r_1050_REVNo1)
   4.0258e-06 prot_P33315 + pmet_r_1050_REV => D-erythrose 4-phosphate + D-xylulose 5-phosphate  (cytoplasm)
   Genes: TKL2 [YBR117C]

207. sedoheptulose 1,7-bisphosphate D-glyceraldehyde-3-phosphate-lyase (reversible) (No1) (r_0990_REV)
   D-erythrose 4-phosphate + dihydroxyacetone phosphate => sedoheptulose 1,7-bisphosphate  (cytoplasm)
   Genes: FBA1 [YKL060C]

208. sedoheptulose 1,7-bisphosphate D-glyceraldehyde-3-phosphate-lyase (No1) (r_0990)
   sedoheptulose 1,7-bisphosphate => D-erythrose 4-phosphate + dihydroxyacetone phosphate  (cytoplasm)
   Genes: FBA1 [YKL060C]

209. D-fructose 1-phosphate D-glyceraldehyde-3-phosphate-lyase (reversible) (No1) (r_0322_REV)
   D-glyceraldehyde + dihydroxyacetone phosphate => D-fructose 1-phosphate  (cytoplasm)
   Genes: FBA1 [YKL060C]

210. D-fructose 1-phosphate D-glyceraldehyde-3-phosphate-lyase (No1) (r_0322)
   D-fructose 1-phosphate => D-glyceraldehyde + dihydroxyacetone phosphate  (cytoplasm)
   Genes: FBA1 [YKL060C]

211. sedoheptulose bisphosphatase (No1) (r_2126No1)
   sedoheptulose 1,7-bisphosphate + 6.6138e-05 prot_P36136 => phosphate + sedoheptulose 7-phosphate  (cytoplasm)
   Genes: SHB17 [YKR043C]

212. phosphofructokinase (s7p) (arm) (arm_r_0887)
   ATP + sedoheptulose 7-phosphate => pmet_r_0887  (cytoplasm)
   Genes: PFK2 [YMR205C] or (PFK1 [YGR240C] and PFK2 [YMR205C])

213. phosphofructokinase (s7p) (No1) (r_0887No1)
   7.7809e-07 prot_P16862 + pmet_r_0887 => ADP + H+ + sedoheptulose 1,7-bisphosphate  (cytoplasm)
   Genes: PFK2 [YMR205C]

214. phosphofructokinase (s7p) (No2) (r_0887No2)
   4.3268e-07 prot_P16862 + 4.3268e-07 prot_P16861 + pmet_r_0887 => ADP + H+ + sedoheptulose 1,7-bisphosphate  (cytoplasm)
   Genes: PFK1 [YGR240C] and PFK2 [YMR205C]

215. ribulose 5-phosphate 3-epimerase (reversible) (No1) (r_0984_REVNo1)
   D-xylulose 5-phosphate + 2.4474e-06 prot_P46969 => D-ribulose 5-phosphate  (cytoplasm)
   Genes: RPE1 [YJL121C]

216. ribulose 5-phosphate 3-epimerase (No1) (r_0984No1)
   D-ribulose 5-phosphate + 2.4474e-06 prot_P46969 => D-xylulose 5-phosphate  (cytoplasm)
   Genes: RPE1 [YJL121C]

217. transketolase 2 (reversible) (No2) (r_1050_REVNo2)
   4.0258e-06 prot_P23254 + pmet_r_1050_REV => D-erythrose 4-phosphate + D-xylulose 5-phosphate  (cytoplasm)
   Genes: TKL1 [YPR074C]

218. triose-phosphate isomerase (reversible) (No1) (r_1054_REVNo1)
   glyceraldehyde 3-phosphate + 3.2067e-08 prot_P00942 => dihydroxyacetone phosphate  (cytoplasm)
   Genes: TPI1 [YDR050C]

219. transketolase 1 (No2) (r_1049No2)
   pmet_r_1049 + 4.0258e-06 prot_P23254 => glyceraldehyde 3-phosphate + sedoheptulose 7-phosphate  (cytoplasm)
   Genes: TKL1 [YPR074C]

220. phosphopentomutase (reversible) (arm) (arm_r_0907_REV)
   ribose-5-phosphate => pmet_r_0907_REV  (cytoplasm)
   Genes: PGM1 [YKL127W] or PGM2 [YMR105C] or PRM15 [YMR278W]

221. phosphopentomutase (reversible) (No1) (r_0907_REVNo1)
   1.292e-06 prot_P33401 + pmet_r_0907_REV => alpha-D-ribose 1-phosphate(2-)  (cytoplasm)
   Genes: PGM1 [YKL127W]

222. phosphopentomutase (arm) (arm_r_0907)
   alpha-D-ribose 1-phosphate(2-) => pmet_r_0907  (cytoplasm)
   Genes: PGM1 [YKL127W] or PGM2 [YMR105C] or PRM15 [YMR278W]

223. phosphopentomutase (No1) (r_0907No1)
   1.292e-06 prot_P33401 + pmet_r_0907 => ribose-5-phosphate  (cytoplasm)
   Genes: PGM1 [YKL127W]

224. ribose-5-phosphate isomerase (reversible) (No1) (r_0982_REVNo1)
   ribose-5-phosphate + 2.8935e-05 prot_Q12189 => D-ribulose 5-phosphate  (cytoplasm)
   Genes: RKI1 [YOR095C]

225. phosphopentomutase (No2) (r_0907No2)
   1.292e-06 prot_P37012 + pmet_r_0907 => ribose-5-phosphate  (cytoplasm)
   Genes: PGM2 [YMR105C]

226. phosphopentomutase (No3) (r_0907No3)
   pmet_r_0907 + 1.6057e-06 prot_Q03262 => ribose-5-phosphate  (cytoplasm)
   Genes: PRM15 [YMR278W]

227. guanosine phosphorylase (reversible) (No1) (r_0949_REVNo1)
   alpha-D-ribose 1-phosphate(2-) + guanine + 1.7581e-06 prot_Q05788 => guanosine + phosphate  (cytoplasm)
   Genes: PNP1 [YLR209C]

228. guanosine phosphorylase (No1) (r_0949No1)
   guanosine + phosphate + 4.7081e-06 prot_Q05788 => alpha-D-ribose 1-phosphate(2-) + guanine  (cytoplasm)
   Genes: PNP1 [YLR209C]

229. inosine phosphorylase (reversible) (No1) (r_0951_REVNo1)
   alpha-D-ribose 1-phosphate(2-) + hypoxanthine + 2.1872e-06 prot_Q05788 => inosine + phosphate  (cytoplasm)
   Genes: PNP1 [YLR209C]

230. inosine phosphorylase (No1) (r_0951No1)
   inosine + phosphate + 2.3343e-06 prot_Q05788 => alpha-D-ribose 1-phosphate(2-) + hypoxanthine  (cytoplasm)
   Genes: PNP1 [YLR209C]

231. hypoxanthine phosphoribosyltransferase (Hypoxanthine) (No1) (r_0562No1)
   hypoxanthine + PRPP + 0.00010684 prot_Q04178 => diphosphate + IMP  (cytoplasm)
   Genes: HPT1 [YDR399W]

232. guanine phosphoribosyltransferase (No1) (r_0527No1)
   guanine + PRPP + 3.6216e-06 prot_Q04178 => diphosphate + GMP  (cytoplasm)
   Genes: HPT1 [YDR399W]

233. phosphopentomutase (reversible) (No2) (r_0907_REVNo2)
   1.292e-06 prot_P37012 + pmet_r_0907_REV => alpha-D-ribose 1-phosphate(2-)  (cytoplasm)
   Genes: PGM2 [YMR105C]

234. phosphopentomutase (reversible) (No3) (r_0907_REVNo3)
   1.6057e-06 prot_Q03262 + pmet_r_0907_REV => alpha-D-ribose 1-phosphate(2-)  (cytoplasm)
   Genes: PRM15 [YMR278W]

235. transketolase 1 (reversible) (No2) (r_1049_REVNo2)
   4.0258e-06 prot_P23254 + pmet_r_1049_REV => D-xylulose 5-phosphate + ribose-5-phosphate  (cytoplasm)
   Genes: TKL1 [YPR074C]

236. transaldolase (reversible) (No2) (r_1048_REVNo2)
   3.7037e-06 prot_P15019 + pmet_r_1048_REV => glyceraldehyde 3-phosphate + sedoheptulose 7-phosphate  (cytoplasm)
   Genes: TAL1 [YLR354C]

237. phosphomannomutase (reversible) (No1) (r_0902_REVNo1)
   D-mannose 6-phosphate + 0.0003367 prot_P07283 => D-mannose 1-phosphate  (cytoplasm)
   Genes: SEC53 [YFL045C]

238. mannose-1-phosphate guanylyltransferase (No1) (r_0722No1)
   D-mannose 1-phosphate + GTP + H+ + 1.418e-06 prot_P41940 => diphosphate + GDP-alpha-D-mannose  (cytoplasm)
   Genes: PSA1 [YDL055C]

239. phosphomannomutase (No1) (r_0902No1)
   D-mannose 1-phosphate + 6.3131e-05 prot_P07283 => D-mannose 6-phosphate  (cytoplasm)
   Genes: SEC53 [YFL045C]

240. phosphoglucomutase (arm) (arm_r_0888)
   D-glucose 6-phosphate => pmet_r_0888  (cytoplasm)
   Genes: PGM2 [YMR105C] or PGM1 [YKL127W]

241. phosphoglucomutase (No1) (r_0888No1)
   pmet_r_0888 + 1.292e-06 prot_P37012 => D-glucose 1-phosphate  (cytoplasm)
   Genes: PGM2 [YMR105C]

242. phosphoglucomutase (reversible) (arm) (arm_r_0888_REV)
   D-glucose 1-phosphate => pmet_r_0888_REV  (cytoplasm)
   Genes: PGM2 [YMR105C] or PGM1 [YKL127W]

243. phosphoglucomutase (reversible) (No1) (r_0888_REVNo1)
   1.292e-06 prot_P37012 + pmet_r_0888_REV => D-glucose 6-phosphate  (cytoplasm)
   Genes: PGM2 [YMR105C]

244. phosphoglucomutase (reversible) (No2) (r_0888_REVNo2)
   1.292e-06 prot_P33401 + pmet_r_0888_REV => D-glucose 6-phosphate  (cytoplasm)
   Genes: PGM1 [YKL127W]

245. phosphoglucomutase (No2) (r_0888No2)
   pmet_r_0888 + 1.292e-06 prot_P33401 => D-glucose 1-phosphate  (cytoplasm)
   Genes: PGM1 [YKL127W]

246. phosphofructokinase (No2) (r_0886No2)
   pmet_r_0886 + 4.3268e-07 prot_P16862 + 4.3268e-07 prot_P16861 => ADP + D-fructose 1,6-bisphosphate + H+  (cytoplasm)
   Genes: PFK1 [YGR240C] and PFK2 [YMR205C]

247. transketolase 2 (No2) (r_1050No2)
   4.0258e-06 prot_P23254 + pmet_r_1050 => D-fructose 6-phosphate + glyceraldehyde 3-phosphate  (cytoplasm)
   Genes: TKL1 [YPR074C]

248. transaldolase (No2) (r_1048No2)
   pmet_r_1048 + 7.8027e-06 prot_P15019 => D-erythrose 4-phosphate + D-fructose 6-phosphate  (cytoplasm)
   Genes: TAL1 [YLR354C]

249. glyceraldehyde-3-phosphate dehydrogenase (reversible) (No2) (r_0486_REVNo2)
   9.57854e-06 prot_P00360 + pmet_r_0486_REV => glyceraldehyde 3-phosphate + NAD + phosphate  (cytoplasm)
   Genes: TDH1 [YJL052W]

250. glyceraldehyde-3-phosphate dehydrogenase (reversible) (No3) (r_0486_REVNo3)
   1.66334e-05 prot_P00358 + pmet_r_0486_REV => glyceraldehyde 3-phosphate + NAD + phosphate  (cytoplasm)
   Genes: TDH2 [YJR009C]

251. phosphoglycerate mutase (reversible) (No2) (r_0893_REVNo2)
   4.8225e-07 prot_P00950 + pmet_r_0893_REV => 3-phosphonato-D-glycerate(3-)  (cytoplasm)
   Genes: GPM1 [YKL152C]

252. enolase (reversible) (No2) (r_0366_REVNo2)
   1.20773e-06 prot_P00924 + pmet_r_0366_REV => 2-phospho-D-glyceric acid  (cytoplasm)
   Genes: ENO1 [YGR254W]

253. enolase (reversible) (No3) (r_0366_REVNo3)
   3.9124e-06 prot_P00925 + pmet_r_0366_REV => 2-phospho-D-glyceric acid  (cytoplasm)
   Genes: ENO2 [YHR174W]

254. enolase (reversible) (No4) (r_0366_REVNo4)
   8.1531e-06 prot_P42222 + pmet_r_0366_REV => 2-phospho-D-glyceric acid  (cytoplasm)
   Genes: ERR3 [YMR323W]

255. enolase (reversible) (No5) (r_0366_REVNo5)
   8.1531e-06 prot_P0CX10 + pmet_r_0366_REV => 2-phospho-D-glyceric acid  (cytoplasm)
   Genes: ERR1 [YOR393W]

256. malate dehydrogenase, cytoplasmic (reversible) (No1) (r_0714_REVNo1)
   H+ + NADH + oxaloacetate + 3.2413e-08 prot_P22133 => (S)-malate + NAD  (cytoplasm)
   Genes: MDH2 [YOL126C]

257. fumarase, cytoplasmic (reversible) (No1) (r_0452_REVNo1)
   (S)-malate + 2.6838e-07 prot_P08417 => fumarate + H2O  (cytoplasm)
   Genes: FUM1 [YPL262W]

258. adenylosuccinate lyase (reversible) (No1) (r_0152_REVNo1)
   AMP + fumarate + 9.5785e-05 prot_Q05911 => adenylo-succinate  (cytoplasm)
   Genes: ADE13 [YLR359W]

259. adenylosuccinate lyase (No1) (r_0152No1)
   adenylo-succinate + 3.7037e-05 prot_Q05911 => AMP + fumarate  (cytoplasm)
   Genes: ADE13 [YLR359W]

260. argininosuccinate lyase (reversible) (No1) (r_0207_REVNo1)
   fumarate + L-arginine + 9.4805e-08 prot_P04076 => (N(omega)-L-arginino)succinic acid  (cytoplasm)
   Genes: ARG4 [YHR018C]

261. argininosuccinate lyase (No1) (r_0207No1)
   (N(omega)-L-arginino)succinic acid + 9.4805e-08 prot_P04076 => fumarate + L-arginine  (cytoplasm)
   Genes: ARG4 [YHR018C]

262. arginase (No1) (r_0206No1)
   H2O + L-arginine + 0.0010288 prot_P00812 => ornithine + urea  (cytoplasm)
   Genes: CAR1 [YPL111W]

263. ornithine carbamoyltransferase (No1) (r_0816No1)
   carbamoyl phosphate + ornithine + 3.3875e-06 prot_P05150 => H+ + L-citrulline + phosphate  (cytoplasm)
   Genes: ARG3 [YJL088W]

264. argininosuccinate synthase (No1) (r_0208No1)
   ATP + L-aspartate + L-citrulline + 1.6101e-05 prot_P22768 => (N(omega)-L-arginino)succinic acid + AMP + diphosphate + H+  (cytoplasm)
   Genes: ARG1 [YOL058W]

265. argininosuccinate synthase (reversible) (No1) (r_0208_REVNo1)
   (N(omega)-L-arginino)succinic acid + AMP + diphosphate + H+ + 1.6101e-05 prot_P22768 => ATP + L-aspartate + L-citrulline  (cytoplasm)
   Genes: ARG1 [YOL058W]

266. asparagine synthase (glutamine-hydrolysing) (arm) (arm_r_0211)
   ATP + H2O + L-aspartate + L-glutamine => pmet_r_0211  (cytoplasm)
   Genes: ASN2 [YGR124W] or ASN1 [YPR145W]

267. asparagine synthase (glutamine-hydrolysing) (No1) (r_0211No1)
   pmet_r_0211 + 0.0001634 prot_P49090 => AMP + diphosphate + H+ + L-asparagine + L-glutamate  (cytoplasm)
   Genes: ASN2 [YGR124W]

268. L-asparaginase (No1) (r_0679No1)
   H2O + L-asparagine + 8.7078e-05 prot_P38986 => ammonium + L-aspartate  (cytoplasm)
   Genes: ASP1 [YDR321W]

269. aspartate kinase (No1) (r_0215No1)
   ATP + L-aspartate + 1.2237e-06 prot_P10869 => 4-phospho-L-aspartate + ADP  (cytoplasm)
   Genes: HOM3 [YER052C]

270. aspartate-semialdehyde dehydrogenase (No1) (r_0219No1)
   4-phospho-L-aspartate + H+ + NADPH + 1.4635e-06 prot_P13663 => L-aspartate 4-semialdehyde + NADP(+) + phosphate  (cytoplasm)
   Genes: HOM2 [YDR158W]

271. homoserine dehydrogenase (NADH) (No1) (r_0546No1)
   H+ + L-aspartate 4-semialdehyde + NADH + 1.2302e-05 prot_P31116 => L-homoserine + NAD  (cytoplasm)
   Genes: HOM6 [YJR139C]

272. homoserine kinase (No1) (r_0548No1)
   ATP + L-homoserine + 6.8083e-06 prot_P17423 => ADP + H+ + O-phospho-L-homoserine  (cytoplasm)
   Genes: THR1 [YHR025W]

273. threonine synthase (No1) (r_1041No1)
   H2O + O-phospho-L-homoserine + 6.8083e-08 prot_P16120 => L-threonine + phosphate  (cytoplasm)
   Genes: THR4 [YCR053W]

274. L-threonine deaminase (No1) (r_0692No1)
   L-threonine + 2.6455e-05 prot_P25379 => 2-oxobutanoate + ammonium  (cytoplasm)
   Genes: CHA1 [YCL064C]

275. threonine aldolase (No1) (r_1040No1)
   L-threonine + 6.4599e-06 prot_P37303 => acetaldehyde + L-glycine  (cytoplasm)
   Genes: GLY1 [YEL046C]

276. homoserine dehydrogenase (NADP) (No1) (r_0547No1)
   H+ + L-aspartate 4-semialdehyde + NADPH + 1.2302e-05 prot_P31116 => L-homoserine + NADP(+)  (cytoplasm)
   Genes: HOM6 [YJR139C]

277. asparagine synthase (glutamine-hydrolysing) (No2) (r_0211No2)
   pmet_r_0211 + 0.0001634 prot_P49089 => AMP + diphosphate + H+ + L-asparagine + L-glutamate  (cytoplasm)
   Genes: ASN1 [YPR145W]

278. ornithine decarboxylase (No1) (r_0817No1)
   H+ + ornithine + 6.6138e-05 prot_P08432 => carbon dioxide + putrescine  (cytoplasm)
   Genes: SPE1 [YKL184W]

279. malate synthase (arm) (arm_r_0716)
   acetyl-CoA + glyoxylate + H2O => pmet_r_0716  (cytoplasm)
   Genes: DAL7 [YIR031C] or MLS1 [YNL117W]

280. malate synthase (No1) (r_0716No1)
   pmet_r_0716 + 1.4468e-05 prot_P21826 => (S)-malate + coenzyme A + H+  (cytoplasm)
   Genes: DAL7 [YIR031C]

281. malate synthase (No2) (r_0716No2)
   pmet_r_0716 + 1.4468e-05 prot_P30952 => (S)-malate + coenzyme A + H+  (cytoplasm)
   Genes: MLS1 [YNL117W]

282. cis-aconitate(3-) to isocitrate (reversible) (No1) (r_2305_REVNo1)
   isocitrate + 1.9384e-06 prot_P19414 => cis-aconitate + H2O  (cytoplasm)
   Genes: ACO1 [YLR304C]

283. cis-aconitate(3-) to isocitrate (No1) (r_2305No1)
   cis-aconitate + H2O + 1.9384e-06 prot_P19414 => isocitrate  (cytoplasm)
   Genes: ACO1 [YLR304C]

284. citrate to cis-aconitate(3-), cytoplasmic (reversible) (No1) (r_0303_REVNo1)
   cis-aconitate + H2O + 1.9384e-06 prot_P19414 => citrate  (cytoplasm)
   Genes: ACO1 [YLR304C]

285. citrate to cis-aconitate(3-), cytoplasmic (No1) (r_0303No1)
   citrate + 1.9384e-06 prot_P19414 => cis-aconitate + H2O  (cytoplasm)
   Genes: ACO1 [YLR304C]

286. aldehyde dehydrogenase (2-methylbutanol, NADP) (No2) (r_0168No2)
   2.3641e-06 prot_Q12458 + pmet_r_0168 => 2-methylbutanol + NADP(+)  (cytoplasm)
   Genes: YPR1 [YDR368W]

287. aldehyde dehydrogenase (2-methylbutanol, NADP) (No3) (r_0168No3)
   pmet_r_0168 + 3.0864e-07 prot_Q04894 => 2-methylbutanol + NADP(+)  (cytoplasm)
   Genes: ADH6 [YMR318C]

288. 3-methyl-2-oxopentanoate decarboxylase (No2) (r_0064No2)
   4.4803e-06 prot_P26263 + pmet_r_0064 => 2-methylbutanal + carbon dioxide  (cytoplasm)
   Genes: PDC6 [YGR087C]

289. 3-methyl-2-oxopentanoate decarboxylase (No3) (r_0064No3)
   4.4803e-06 prot_P06169 + pmet_r_0064 => 2-methylbutanal + carbon dioxide  (cytoplasm)
   Genes: PDC1 [YLR044C]

290. 3-methyl-2-oxopentanoate decarboxylase (No4) (r_0064No4)
   4.4803e-06 prot_P16467 + pmet_r_0064 => 2-methylbutanal + carbon dioxide  (cytoplasm)
   Genes: PDC5 [YLR134W]

291. histidinol-phosphatase (No1) (r_0537No1)
   H2O + L-histidinol phosphate + 1.298e-07 prot_P38635 => L-histidinol + phosphate  (cytoplasm)
   Genes: HIS2 [YFR025C]

292. histidinol dehydrogenase (No1) (r_0536No1)
   H2O + L-histidinol + 2 NAD + 7.9365e-06 prot_P00815 => 3 H+ + L-histidine + 2 NADH  (cytoplasm)
   Genes: HIS4 [YCL030C]

293. L-aminoadipate-semialdehyde dehydrogenase (NADPH) (No1) (r_0678No1)
   ATP + H+ + L-2-aminoadipate + NADPH + 6.6613e-06 prot_P07702 + 6.6613e-06 prot_P50113 => AMP + diphosphate + L-allysine + NADP(+)  (cytoplasm)
   Genes: LYS2 [YBR115C] and LYS5 [YGL154C]

294. 2-aminoadipate transaminase (No2) (r_0018No2)
   pmet_r_0018 + 2.3148e-07 prot_P53090 => 2-oxoglutarate + L-2-aminoadipate  (cytoplasm)
   Genes: ARO8 [YGL202W]

295. 2-aminoadipate transaminase (No3) (r_0018No3)
   pmet_r_0018 + 1.8038e-07 prot_P47039 => 2-oxoglutarate + L-2-aminoadipate  (cytoplasm)
   Genes: BNA3 [YJL060W]

296. shikimate kinase (No1) (r_0997No1)
   ATP + shikimate + 4.6296e-06 prot_P08566 => 3-phosphoshikimic acid + ADP + H+  (cytoplasm)
   Genes: ARO1 [YDR127W]

297. 3-deoxy-D-arabino-heptulosonate 7-phosphate synthetase (No2) (r_0042No2)
   2.2769e-06 prot_P14843 + pmet_r_0042 => 7-phospho-2-dehydro-3-deoxy-D-arabino-heptonic acid + phosphate  (cytoplasm)
   Genes: ARO3 [YDR035W]

298. enolase (No2) (r_0366No2)
   pmet_r_0366 + 1.20773e-06 prot_P00924 => H2O + phosphoenolpyruvate  (cytoplasm)
   Genes: ENO1 [YGR254W]

299. enolase (No3) (r_0366No3)
   pmet_r_0366 + 3.9124e-06 prot_P00925 => H2O + phosphoenolpyruvate  (cytoplasm)
   Genes: ENO2 [YHR174W]

300. enolase (No4) (r_0366No4)
   pmet_r_0366 + 1.2077e-06 prot_P42222 => H2O + phosphoenolpyruvate  (cytoplasm)
   Genes: ERR3 [YMR323W]

301. enolase (No5) (r_0366No5)
   pmet_r_0366 + 1.2077e-06 prot_P0CX10 => H2O + phosphoenolpyruvate  (cytoplasm)
   Genes: ERR1 [YOR393W]

302. phosphoglycerate mutase (No2) (r_0893No2)
   4.8225e-07 prot_P00950 + pmet_r_0893 => 2-phospho-D-glyceric acid  (cytoplasm)
   Genes: GPM1 [YKL152C]

303. glyceraldehyde-3-phosphate dehydrogenase (No2) (r_0486No2)
   pmet_r_0486 + 9.57854e-06 prot_P00360 => 1,3-bisphospho-D-glycerate + H+ + NADH  (cytoplasm)
   Genes: TDH1 [YJL052W]

304. glyceraldehyde-3-phosphate dehydrogenase (No3) (r_0486No3)
   pmet_r_0486 + 1.66334e-05 prot_P00358 => 1,3-bisphospho-D-glycerate + H+ + NADH  (cytoplasm)
   Genes: TDH2 [YJR009C]

305. ATP phosphoribosyltransferase (No1) (r_0225No1)
   ATP + PRPP + 0.00010288 prot_P00498 => 5-phosphoribosyl-ATP + diphosphate  (cytoplasm)
   Genes: HIS1 [YER055C]

306. phosphoribosyl-ATP pyrophosphatase (No1) (r_0910No1)
   5-phosphoribosyl-ATP + H2O + 9.7142e-08 prot_P00815 => 1-(5-phosphoribosyl)-5'-AMP + diphosphate + H+  (cytoplasm)
   Genes: HIS4 [YCL030C]

307. phosphoribosyl-AMP cyclohydrolase (No1) (r_0909No1)
   1-(5-phosphoribosyl)-5'-AMP + H2O + 9.7142e-08 prot_P00815 => 1-(5-phospho-D-ribosyl)-5-[(5-phospho-D-ribosylamino)methylideneamino]imidazole-4-carboxamide  (cytoplasm)
   Genes: HIS4 [YCL030C]

308. 1-(5-phosphoribosyl)-5-[(5-phosphoribosylamino)methylideneamino)imidazole-4-carboxamide isomerase (No1) (r_0007No1)
   1-(5-phospho-D-ribosyl)-5-[(5-phospho-D-ribosylamino)methylideneamino]imidazole-4-carboxamide + 8.6806e-06 prot_P40545 => 5-[(5-phospho-1-deoxy-D-ribulos-1-ylamino)methylideneamino]-1-(5-phospho-D-ribosyl)imidazole-4-carboxamide  (cytoplasm)
   Genes: HIS6 [YIL020C]

309. Imidazole-glycerol-3-phosphate synthase (No1) (r_0563No1)
   5-[(5-phospho-1-deoxy-D-ribulos-1-ylamino)methylideneamino]-1-(5-phospho-D-ribosyl)imidazole-4-carboxamide + L-glutamine + 2.0129e-06 prot_P33734 => AICAR + D-erythro-1-(imidazol-4-yl)glycerol 3-phosphate + H+ + L-glutamate  (cytoplasm)
   Genes: HIS7 [YBR248C]

310. imidazoleglycerol-phosphate dehydratase (No1) (r_0564No1)
   D-erythro-1-(imidazol-4-yl)glycerol 3-phosphate + 2.7778e-07 prot_P06633 => 3-(imidazol-4-yl)-2-oxopropyl dihydrogen phosphate + H2O  (cytoplasm)
   Genes: HIS3 [YOR202W]

311. phosphoribosylpyrophosphate amidotransferase (No1) (r_0915No1)
   H2O + L-glutamine + PRPP + 4.99481e-06 prot_P04046 => 5-phosphoribosylamine + diphosphate + L-glutamate  (cytoplasm)
   Genes: ADE4 [YMR300C]

312. phosphoribosylpyrophosphate synthetase (No2) (r_0916No2)
   pmet_r_0916 + 0.00042088 prot_P32895 + 0.00042088 prot_P38689 => AMP + H+ + PRPP  (cytoplasm)
   Genes: PRS1 [YKL181W] and PRS3 [YHL011C]

313. phosphoribosylpyrophosphate synthetase (No3) (r_0916No3)
   pmet_r_0916 + 0.00042088 prot_P32895 + 0.00042088 prot_P38063 => AMP + H+ + PRPP  (cytoplasm)
   Genes: PRS1 [YKL181W] and PRS4 [YBL068W]

314. phosphoribosylpyrophosphate synthetase (No4) (r_0916No4)
   pmet_r_0916 + 0.00042088 prot_P38620 + 0.00042088 prot_Q12265 => AMP + H+ + PRPP  (cytoplasm)
   Genes: PRS2 [YER099C] and PRS5 [YOL061W]

315. phosphoribosylpyrophosphate synthetase (No5) (r_0916No5)
   pmet_r_0916 + 0.00042088 prot_P38063 + 0.00042088 prot_Q12265 => AMP + H+ + PRPP  (cytoplasm)
   Genes: PRS4 [YBL068W] and PRS5 [YOL061W]

316. phosphogluconate dehydrogenase (No2) (r_0889No2)
   pmet_r_0889 + 7.6313e-06 prot_P38720 => carbon dioxide + D-ribulose 5-phosphate + NADPH  (cytoplasm)
   Genes: GND1 [YHR183W]

317. 6-phosphogluconolactonase (No2) (r_0091No2)
   pmet_r_0091 + 2.7778e-05 prot_P38858 => 6-phospho-D-gluconate + H+  (cytoplasm)
   Genes: SOL3 [YHR163W]

318. aldehyde dehydrogenase (isoamyl alcohol, NADP) (No2) (r_0181No2)
   3.0864e-07 prot_Q04894 + pmet_r_0181 => isoamylol + NADP(+)  (cytoplasm)
   Genes: ADH6 [YMR318C]

319. 2-isopropylmalate synthase (No2) (r_0024No2)
   pmet_r_0024 + 2.0143e-05 prot_Q12166 => 2-isopropylmalate + coenzyme A + H+  (cytoplasm)
   Genes: LEU9 [YOR108W]

320. acetyl-CoA C-acetyltransferase (No1) (r_0103No1)
   2 acetyl-CoA + 3.0864e-07 prot_P41338 => acetoacetyl-CoA + coenzyme A  (cytoplasm)
   Genes: ERG10 [YPL028W]

321. hydroxymethylglutaryl CoA synthase (No1) (r_0559No1)
   acetoacetyl-CoA + acetyl-CoA + H2O + 0.00066934 prot_P54839 => 3-hydroxy-3-methylglutaryl-CoA + coenzyme A + H+  (cytoplasm)
   Genes: ERG13 [YML126C]

322. hydroxymethylglutaryl CoA reductase (arm) (arm_r_0558)
   3-hydroxy-3-methylglutaryl-CoA + 2 H+ + 2 NADPH => pmet_r_0558  (cytoplasm)
   Genes: HMG2 [YLR450W] or HMG1 [YML075C]

323. hydroxymethylglutaryl CoA reductase (No1) (r_0558No1)
   pmet_r_0558 + 6.00259e-06 prot_P12684 => (R)-mevalonate + coenzyme A + 2 NADP(+)  (cytoplasm)
   Genes: HMG2 [YLR450W]

324. mevalonate kinase (atp) (No1) (r_0735No1)
   (R)-mevalonate + ATP + 1.2684e-05 prot_P07277 => (R)-5-phosphomevalonic acid + ADP + H+  (cytoplasm)
   Genes: ERG12 [YMR208W]

325. phosphomevalonate kinase (No1) (r_0904No1)
   (R)-5-phosphomevalonic acid + ATP + 8.1699e-05 prot_P24521 => (R)-5-diphosphomevalonic acid + ADP  (cytoplasm)
   Genes: ERG8 [YMR220W]

326. mevalonate pyrophoshate decarboxylase (No1) (r_0739No1)
   (R)-5-diphosphomevalonic acid + ATP + 5.6689e-05 prot_P32377 => ADP + carbon dioxide + isopentenyl diphosphate + phosphate  (cytoplasm)
   Genes: MVD1 [YNR043W]

327. dimethylallyltranstransferase (No1) (r_0355No1)
   isopentenyl diphosphate + prenyl diphosphate(3-) + 0.00025253 prot_P08524 => diphosphate + geranyl diphosphate  (cytoplasm)
   Genes: ERG20 [YJL167W]

328. geranyltranstransferase (No1) (r_0462No1)
   geranyl diphosphate + isopentenyl diphosphate + 0.00025253 prot_P08524 => farnesyl diphosphate + diphosphate  (cytoplasm)
   Genes: ERG20 [YJL167W]

329. farnesyltranstransferase (No1) (r_0373No1)
   farnesyl diphosphate + isopentenyl diphosphate + 8.4175e-05 prot_Q12051 => geranylgeranyl diphosphate + diphosphate  (cytoplasm)
   Genes: BTS1 [YPL069C]

330. squalene synthase (No1) (r_1012No1)
   2 farnesyl diphosphate + H+ + NADPH + 0.00016835 prot_P29704 => 2 diphosphate + NADP(+) + squalene  (cytoplasm)
   Genes: ERG9 [YHR190W]

331. isopentenyl-diphosphate D-isomerase (No1) (r_0667No1)
   isopentenyl diphosphate + 9.2902e-09 prot_P15496 => prenyl diphosphate(3-)  (cytoplasm)
   Genes: IDI1 [YPL117C]

332. isopentenyl-diphosphate D-isomerase (reversible) (No1) (r_0667_REVNo1)
   prenyl diphosphate(3-) + 0.0045849 prot_P15496 => isopentenyl diphosphate  (cytoplasm)
   Genes: IDI1 [YPL117C]

333. mevalonate kinase (ctp) (No1) (r_0736No1)
   (R)-mevalonate + CTP + 1.2684e-05 prot_P07277 => (R)-5-phosphomevalonic acid + CDP + H+  (cytoplasm)
   Genes: ERG12 [YMR208W]

334. nucleoside diphosphate kinase (No1) (r_0795No1)
   ATP + CDP + 1.0522e-06 prot_P36010 => ADP + CTP  (cytoplasm)
   Genes: YNK1 [YKL067W]

335. mevalonate kinase (gtp) (No1) (r_0737No1)
   (R)-mevalonate + GTP + 1.2684e-05 prot_P07277 => (R)-5-phosphomevalonic acid + GDP + H+  (cytoplasm)
   Genes: ERG12 [YMR208W]

336. mevalonate kinase (UTP) (No1) (r_0738No1)
   (R)-mevalonate + UTP + 1.2684e-05 prot_P07277 => (R)-5-phosphomevalonic acid + H+ + UDP  (cytoplasm)
   Genes: ERG12 [YMR208W]

337. hydroxymethylglutaryl CoA reductase (No2) (r_0558No2)
   pmet_r_0558 + 6.00603e-06 prot_P12683 => (R)-mevalonate + coenzyme A + 2 NADP(+)  (cytoplasm)
   Genes: HMG1 [YML075C]

338. acetyl-CoA C-acetyltransferase (reversible) (No1) (r_0103_REVNo1)
   acetoacetyl-CoA + coenzyme A + 5.5556e-11 prot_P41338 => 2 acetyl-CoA  (cytoplasm)
   Genes: ERG10 [YPL028W]

339. acetyl-CoA carboxylase, reaction (No1) (r_0109No1)
   acetyl-CoA + ATP + bicarbonate + 0.00022584 prot_P48445 + 8.5022e-06 prot_Q00955 => ADP + H+ + malonyl-CoA + phosphate  (cytoplasm)
   Genes: BPL1 [YDL141W] and ACC1 [YNR016C]

340. acetyl-CoA synthetase (No2) (r_0112No2)
   pmet_r_0112 + 4.4516e-06 prot_P52910 => acetyl-CoA + AMP + diphosphate  (cytoplasm)
   Genes: ACS2 [YLR153C]

341. 2-deoxy-D-arabino-heptulosonate 7-phosphate synthetase (arm) (arm_r_0020)
   D-erythrose 4-phosphate + H2O + phosphoenolpyruvate => pmet_r_0020  (mitochondrion)
   Genes: ARO3 [YDR035W] or ARO4 [YBR249C]

342. 2-deoxy-D-arabino-heptulosonate 7-phosphate synthetase (No1) (r_0020No1)
   pmet_r_0020 [mitochondrion] + 2.2769e-06 prot_P14843 [cytoplasm] => 7-phospho-2-dehydro-3-deoxy-D-arabino-heptonic acid [mitochondrion] + phosphate [mitochondrion]
   Genes: ARO3 [YDR035W]

343. 2-deoxy-D-arabino-heptulosonate 7-phosphate synthetase (No2) (r_0020No2)
   pmet_r_0020 [mitochondrion] + 2.2769e-06 prot_P32449 [cytoplasm] => 7-phospho-2-dehydro-3-deoxy-D-arabino-heptonic acid [mitochondrion] + phosphate [mitochondrion]
   Genes: ARO4 [YBR249C]

344. 2-hexaprenyl-6-methoxyphenol monooxygenase (No1) (r_0022No1)
   2-hexaprenyl-6-methoxyphenol [mitochondrion] + oxygen [mitochondrion] + 2.8144e-07 prot_O13525 [cytoplasm] + 2.8144e-07 prot_P27680 [cytoplasm] + 2.8144e-07 prot_P27697 [cytoplasm] + 2.8144e-07 prot_P41735 [cytoplasm] + 2.8144e-07 prot_P49017 [cytoplasm] + 2.8144e-07 prot_P53318 [cytoplasm] + 2.8144e-07 prot_Q05779 [cytoplasm] => 2-hexaprenyl-6-methoxy-1,4-benzoquinone [mitochondrion] + H2O [mitochondrion]
   Genes: COQ4 [YDR204W] and COQ8 [YGL119W] and COQ6 [YGR255C] and COQ9 [YLR201C] and COQ5 [YML110C] and COQ3 [YOL096C] and CAT5 [YOR125C]

345. 2-hexaprenyl-6-methoxy-1,4-benzoquinone methyltransferase (No1) (r_0021No1)
   2-hexaprenyl-6-methoxy-1,4-benzoquinone [mitochondrion] + S-adenosyl-L-methionine [mitochondrion] + 3.9683e-05 prot_O13525 [cytoplasm] + 3.9683e-05 prot_P27680 [cytoplasm] + 3.9683e-05 prot_P27697 [cytoplasm] + 3.9683e-05 prot_P41735 [cytoplasm] + 3.9683e-05 prot_P49017 [cytoplasm] + 3.9683e-05 prot_P53318 [cytoplasm] + 3.9683e-05 prot_Q05779 [cytoplasm] => 2-hexaprenyl-6-methoxy-3-methyl-1,4-benzoquinone [mitochondrion] + H+ [mitochondrion] + S-adenosyl-L-homocysteine [mitochondrion]
   Genes: COQ4 [YDR204W] and COQ8 [YGL119W] and COQ6 [YGR255C] and COQ9 [YLR201C] and COQ5 [YML110C] and COQ3 [YOL096C] and CAT5 [YOR125C]

346. quinone oxidoreductase (No1) (r_0963No1)
   2-hexaprenyl-6-methoxy-3-methyl-1,4-benzoquinone [mitochondrion] + H+ [mitochondrion] + NADH [mitochondrion] + oxygen [mitochondrion] + 0.00020425 prot_O13525 [cytoplasm] + 0.00020425 prot_P27680 [cytoplasm] + 0.00020425 prot_P27697 [cytoplasm] + 0.00020425 prot_P41735 [cytoplasm] + 0.00020425 prot_P49017 [cytoplasm] + 0.00020425 prot_P53318 [cytoplasm] + 0.00020425 prot_Q05779 [cytoplasm] => 2-hexaprenyl-5-hydroxy-6-methoxy-3-methyl-1,4-benzoquinone [mitochondrion] + H2O [mitochondrion] + NAD [mitochondrion]
   Genes: COQ4 [YDR204W] and COQ8 [YGL119W] and COQ6 [YGR255C] and COQ9 [YLR201C] and COQ5 [YML110C] and COQ3 [YOL096C] and CAT5 [YOR125C]

347. hexaprenyldihydroxybenzoate methyltransferase (No1) (r_0532No1)
   2-hexaprenyl-5-hydroxy-6-methoxy-3-methyl-1,4-benzoquinone [mitochondrion] + H+ [mitochondrion] + S-adenosyl-L-methionine [mitochondrion] + 3.9683e-05 prot_O13525 [cytoplasm] + 3.9683e-05 prot_P27680 [cytoplasm] + 3.9683e-05 prot_P27697 [cytoplasm] + 3.9683e-05 prot_P41735 [cytoplasm] + 3.9683e-05 prot_P49017 [cytoplasm] + 3.9683e-05 prot_P53318 [cytoplasm] + 3.9683e-05 prot_Q05779 [cytoplasm] => S-adenosyl-L-homocysteine [mitochondrion] + ubiquinol-6 [mitochondrion]
   Genes: COQ4 [YDR204W] and COQ8 [YGL119W] and COQ6 [YGR255C] and COQ9 [YLR201C] and COQ5 [YML110C] and COQ3 [YOL096C] and CAT5 [YOR125C]

348. 2-oxo-4-methyl-3-carboxypentanoate decarboxylation (No1) (r_0030No1)
   (2S)-2-isopropyl-3-oxosuccinate [mitochondrion] + H+ [mitochondrion] + 2.2474e-07 prot_P38891 [cytoplasm] => 4-methyl-2-oxopentanoate [mitochondrion] + carbon dioxide [mitochondrion]
   Genes: BAT1 [YHR208W]

349. leucine transaminase (reversible) (No1) (r_0700_REVNo1)
   4-methyl-2-oxopentanoate [mitochondrion] + L-glutamate [mitochondrion] + 2.584e-07 prot_P38891 [cytoplasm] => 2-oxoglutarate [mitochondrion] + L-leucine [mitochondrion]
   Genes: BAT1 [YHR208W]

350. isoleucine transaminase (No1) (r_0664No1)
   2-oxoglutarate [mitochondrion] + L-isoleucine [mitochondrion] + 2.584e-07 prot_P38891 [cytoplasm] => (S)-3-methyl-2-oxopentanoate [mitochondrion] + L-glutamate [mitochondrion]
   Genes: BAT1 [YHR208W]

351. isoleucine transaminase (reversible) (No1) (r_0664_REVNo1)
   (S)-3-methyl-2-oxopentanoate [mitochondrion] + L-glutamate [mitochondrion] + 2.584e-07 prot_P38891 [cytoplasm] => 2-oxoglutarate [mitochondrion] + L-isoleucine [mitochondrion]
   Genes: BAT1 [YHR208W]

352. L-erythro-4-hydroxyglutamate:2-oxoglutarate aminotransferase (No1) (r_0682No1)
   2-oxoglutarate [mitochondrion] + erythro-4-hydroxy-L-glutamic acid [mitochondrion] + 8.6266e-07 prot_Q01802 [cytoplasm] => 4-hydroxy-2-oxoglutarate [mitochondrion] + L-glutamate [mitochondrion]
   Genes: AAT1 [YKL106W]

353. acteylornithine transaminase (No1) (r_0118No1)
   2-acetamido-5-oxopentanoate [mitochondrion] + L-glutamate [mitochondrion] + 0.00017921 prot_P18544 [cytoplasm] => 2-oxoglutarate [mitochondrion] + N(2)-acetyl-L-ornithine [mitochondrion]
   Genes: ARG8 [YOL140W]

354. leucine transaminase (No1) (r_0700No1)
   2-oxoglutarate [mitochondrion] + L-leucine [mitochondrion] + 3.0933e-07 prot_P38891 [cytoplasm] => 4-methyl-2-oxopentanoate [mitochondrion] + L-glutamate [mitochondrion]
   Genes: BAT1 [YHR208W]

355. aspartate transaminase (No1) (r_0217No1)
   L-glutamate [mitochondrion] + oxaloacetate [mitochondrion] + 4.8393e-07 prot_Q01802 [cytoplasm] => 2-oxoglutarate [mitochondrion] + L-aspartate [mitochondrion]
   Genes: AAT1 [YKL106W]

356. oxoglutarate dehydrogenase (lipoamide) (No1) (r_0832No1)
   2-oxoglutarate [mitochondrion] + H+ [mitochondrion] + lipoamide [mitochondrion] + 9.992e-06 prot_P09624 [cytoplasm] + 9.992e-06 prot_P19262 [cytoplasm] + 9.992e-06 prot_P20967 [cytoplasm] => carbon dioxide [mitochondrion] + S(8)-succinyldihydrolipoamide [mitochondrion]
   Genes: KGD2 [YDR148C] and LPD1 [YFL018C] and KGD1 [YIL125W]

357. oxoglutarate dehydrogenase (dihydrolipoamide S-succinyltransferase) (No1) (r_0831No1)
   coenzyme A [mitochondrion] + S(8)-succinyldihydrolipoamide [mitochondrion] + 9.992e-06 prot_P09624 [cytoplasm] + 9.992e-06 prot_P19262 [cytoplasm] + 9.992e-06 prot_P20967 [cytoplasm] => dihydrolipoamide [mitochondrion] + succinyl-CoA [mitochondrion]
   Genes: KGD2 [YDR148C] and LPD1 [YFL018C] and KGD1 [YIL125W]

358. glycine-cleavage complex (lipoamide) (arm) (arm_r_0505)
   dihydrolipoamide + NAD => pmet_r_0505  (mitochondrion)
   Genes: (GCV3 [YAL044C] and GCV1 [YDR019C] and LPD1 [YFL018C] and GCV2 [YMR189W]) or (KGD2 [YDR148C] and LPD1 [YFL018C] and KGD1 [YIL125W])

359. glycine-cleavage complex (lipoamide) (No1) (r_0505No1)
   3.0899e-07 prot_P09624 [cytoplasm] + 3.0899e-07 prot_P39726 [cytoplasm] + 3.0899e-07 prot_P48015 [cytoplasm] + 3.0899e-07 prot_P49095 [cytoplasm] + pmet_r_0505 [mitochondrion] => H+ [mitochondrion] + lipoamide [mitochondrion] + NADH [mitochondrion]
   Genes: GCV3 [YAL044C] and GCV1 [YDR019C] and LPD1 [YFL018C] and GCV2 [YMR189W]

360. glycine-cleavage complex (lipoamide) (No1) (r_0504No1)
   H+ [mitochondrion] + L-glycine [mitochondrion] + lipoamide [mitochondrion] + 4.2801e-07 prot_P09624 [cytoplasm] + 4.2801e-07 prot_P39726 [cytoplasm] + 4.2801e-07 prot_P48015 [cytoplasm] + 4.2801e-07 prot_P49095 [cytoplasm] => carbon dioxide [mitochondrion] + S(8)-aminomethyldihydrolipoamide [mitochondrion]
   Genes: GCV3 [YAL044C] and GCV1 [YDR019C] and LPD1 [YFL018C] and GCV2 [YMR189W]

361. glycine-cleavage system (lipoamide) (No1) (r_0509No1)
   S(8)-aminomethyldihydrolipoamide [mitochondrion] + THF [mitochondrion] + 1.6898e-07 prot_P09624 [cytoplasm] + 1.6898e-07 prot_P39726 [cytoplasm] + 1.6898e-07 prot_P48015 [cytoplasm] + 1.6898e-07 prot_P49095 [cytoplasm] => 5,10-methylenetetrahydrofolate [mitochondrion] + ammonium [mitochondrion] + dihydrolipoamide [mitochondrion]
   Genes: GCV3 [YAL044C] and GCV1 [YDR019C] and LPD1 [YFL018C] and GCV2 [YMR189W]

362. 3-methyl-2-oxobutanoate hydroxymethyltransferase (No1) (r_0063No1)
   3-methyl-2-oxobutanoate [mitochondrion] + 5,10-methylenetetrahydrofolate [mitochondrion] + H2O [mitochondrion] + 0.00035476 prot_P38122 [cytoplasm] => 2-dehydropantoate [mitochondrion] + THF [mitochondrion]
   Genes: ECM31 [YBR176W]

363. glycine cleavage system (No1) (r_0501No1)
   L-glycine [mitochondrion] + NAD [mitochondrion] + THF [mitochondrion] + 1.6898e-07 prot_P09624 [cytoplasm] + 1.6898e-07 prot_P39726 [cytoplasm] + 1.6898e-07 prot_P48015 [cytoplasm] + 1.6898e-07 prot_P49095 [cytoplasm] => 5,10-methylenetetrahydrofolate [mitochondrion] + ammonium [mitochondrion] + carbon dioxide [mitochondrion] + NADH [mitochondrion]
   Genes: GCV3 [YAL044C] and GCV1 [YDR019C] and LPD1 [YFL018C] and GCV2 [YMR189W]

364. glycine hydroxymethyltransferase (reversible) (No1) (r_0503_REVNo1)
   5,10-methylenetetrahydrofolate [mitochondrion] + H2O [mitochondrion] + L-glycine [mitochondrion] + 1.7581e-05 prot_P37292 [cytoplasm] => L-serine [mitochondrion] + THF [mitochondrion]
   Genes: SHM1 [YBR263W]

365. glycine hydroxymethyltransferase (No1) (r_0503No1)
   L-serine [mitochondrion] + THF [mitochondrion] + 1.8519e-05 prot_P37292 [cytoplasm] => 5,10-methylenetetrahydrofolate [mitochondrion] + H2O [mitochondrion] + L-glycine [mitochondrion]
   Genes: SHM1 [YBR263W]